One subsystem of AGORA2 Escherichia coli Jurua 20 10, a genome-scale metabolic model of Escherichia coli Jurua 20 10, version 2.01: 6 reactions and 8 genes.

- L-Carnitinyl-CoA <=> crotonobetainyl-CoA + H2O in the cytosol. Carnityl-CoA dehydratse (EC 4.2.1.149), encoded by ECJURUA2010_RS25065 or WP_000004397.1.
- 2,3-Dihydroxybenzoate + ATP + H+ => (2,3-Dihydroxybenzoyl)adenylate + Diphosphate in the cytosol. 2,3-dihydroxybenzoate adenylate synthase (EC 2.7.7.58), encoded by ECJURUA2010_RS03205.
- L-Arginyl-Protein + H2O + H+ <=> Ammonium + Protein L-citrulline in the cytosol. Protein arginine iminohydrolase, encoded by ECJURUA2010_RS02625.
- NADP+ + Protein dithiol <=> H+ + NADPH + Protein disulfide in the cytosol. NADPH protein-disulfide oxidoreductase, encoded by ECJURUA2010_RS23565.
- ATP + Dephospho-CoA + H+ <=> Adenine + 2-(5-triphosphoribosyl)-3-dephospho-CoA in the cytosol. triphosphoribosyl-dephospho-CoA synthase, encoded by WP_001295473.1 or ECJURUA2010_RS13780.
- H2O + Peptide-L-methionine + Oxidized thioredoxin <=> Peptide-L-methionine (R)-S-oxide + Reduced thioredoxin in the cytosol. Peptide-methionine thioredoxin-disulfide S-oxidoreductase, encoded by ECJURUA2010_RS09750.

Subsystem: Others